Purine synthesis in Helicobacter pylori Hp P 15
Subsystem of AGORA2 Helicobacter pylori Hp P 15, a genome-scale metabolic model of Helicobacter pylori Hp P 15, version 2.01. It holds 11 reactions and 6 genes.
Reactions are grouped by the subsystem they have in other AGORA2 strains.

- N6-(1,2-Dicarboxyethyl)-AMP <-> AMP + Fumarate in the cytoplasm. adenylsuccinate lyase (EC 4.3.2.2), encoded by WP_000893915.1 or AYS72_RS02115 or AYS72_RS02115 or WP_000893915.1. Rhea 16856; KEGG R01083; MetaNetX MNXR95493.
- (S)-2-[5-Amino-1-(5-phospho-D-ribosyl)imidazole-4-carboxamido]succinate <-> 5-Amino-1-(5-Phospho-D-ribosyl)imidazole-4-carboxamide + Fumarate in the cytoplasm. adenylosuccinate lyase (EC 4.3.2.2), encoded by AYS72_RS02115 or WP_000893915.1 or AYS72_RS02115 or WP_000893915.1. MetaNetX MNXR95494.
- 10-Formyltetrahydrofolate + 5-Amino-1-(5-Phospho-D-ribosyl)imidazole-4-carboxamide <-> 5-Formamido-1-(5-phospho-D-ribosyl)imidazole-4-carboxamide + 5,6,7,8-Tetrahydrofolate in the cytoplasm. Phosphoribosylaminoimidazolecarboxamide Formyltransferase (EC 2.1.2.3), no gene assigned. Rhea 22195; KEGG R04560; MetaNetX MNXR95639.
- H2O + IMP <-> 5-Formamido-1-(5-phospho-D-ribosyl)imidazole-4-carboxamide in the cytoplasm. IMP Cyclohydrolase (EC 2.1.2.3, 3.5.4.10), no gene assigned. Rhea 18448; KEGG R01127; MetaNetX MNXR100783.
- L-glutamine + H2O + 5-Phospho-alpha-D-ribose 1-diphosphate -> L-glutamate + Diphosphate + 5-Phospho-beta-D-ribosylamine in the cytoplasm. Glutamine Phosphoribosyldiphosphate Amidotransferase (EC 2.4.2.14), encoded by WP_000658929.1 or AYS72_RS07090. Rhea 14908; KEGG R01072; MetaNetX MNXR100287.
- ATP + Glycine + 5-Phospho-beta-D-ribosylamine -> ADP + N1-(5-Phospho-D-ribosyl)glycinamide + H+ + phosphate in the cytoplasm. phosphoribosylglycinamide synthetase (EC 6.3.4.13), encoded by 992080.3.1410.peg. MetaNetX MNXR69784.
- 10-Formyltetrahydrofolate + N1-(5-Phospho-D-ribosyl)glycinamide -> N2-Formyl-N1-(5-phospho-D-ribosyl)glycinamide + H+ + 5,6,7,8-Tetrahydrofolate in the cytoplasm. phosphoribosylglycinamide formyltransferase, irreversible (EC 2.1.2.2), no gene assigned. MetaNetX MNXR2551.
- ATP + N2-Formyl-N1-(5-phospho-D-ribosyl)glycinamide + L-glutamine + H2O -> ADP + 2-(Formamido)-N1-(5-phospho-D-ribosyl)acetamidine + L-glutamate + H+ + phosphate in the cytoplasm. Phosphoribosylformylglycinamidine Synthase (EC 6.3.5.3), no gene assigned. MetaNetX MNXR103165.
- ATP + 2-(Formamido)-N1-(5-phospho-D-ribosyl)acetamidine -> ADP + 5-amino-1-(5-phospho-D-ribosyl)imidazole + 2 H+ + phosphate in the cytoplasm. phosphoribosylaminoimidazole synthase (EC 6.3.3.1), encoded by 992080.3.443_11.peg. MetaNetX MNXR103157.
- 5-amino-1-(5-phospho-D-ribosyl)imidazole + ATP + Bicarbonate -> 5-amino-1-(5-phospho-D-ribosyl)imidazole-4-carboxylate + ADP + H+ + phosphate in the cytoplasm. Phosphoribosylaminoimidazole carboxylase (EC 4.1.1.21), no gene assigned. MetaNetX MNXR79878.
- 5-amino-1-(5-phospho-D-ribosyl)imidazole-4-carboxylate + L-aspartate + ATP -> (S)-2-[5-Amino-1-(5-phospho-D-ribosyl)imidazole-4-carboxamido]succinate + ADP + H+ + phosphate in the cytoplasm. phosphoribosylaminoimidazolesuccinocarboxamide synthase (EC 6.3.2.6), no gene assigned. MetaNetX MNXR103158.

Genes: WP_000893915.1, AYS72_RS02115, WP_000658929.1, AYS72_RS07090, 992080.3.1410.peg, 992080.3.443_11.peg